# Cardiolipin Biosynthesis CL(14:0/18:1(9Z)/18:2(9Z,12Z)/22:1(13Z)) (SMP0096784, PW097807)

Organism: Drosophila melanogaster
Category: Metabolite Pathway / Metabolic

## Description
Cardiolipin (CL) is an important component of the inner mitochondrial membrane where it constitutes about 20% of the total lipid composition. It is essential for the optimal function of numerous enzymes that are involved in mitochondrial energy metabolism (Wikipedia). Cardiolipin biosynthesis occurs mainly in the mitochondria, but there also exists an alternative synthesis route for CDP-diacylglycerol that takes place in the endoplasmic reticulum. This second route may supplement this pathway. All membrane-localized enzymes are coloured dark green in the image. First, dihydroxyacetone phosphate (or glycerone phosphate) from glycolysis is used by the cytosolic enzyme glycerol-3-phosphate dehydrogenase [NAD(+)] to synthesize sn-glycerol 3-phosphate. Second, the mitochondrial outer membrane enzyme glycerol-3-phosphate acyltransferase esterifies an acyl-group to the sn-1 position of sn-glycerol 3-phosphate to form 1-acyl-sn-glycerol 3-phosphate (lysophosphatidic acid or LPA). Third, the enzyme 1-acyl-sn-glycerol-3-phosphate acyltransferase converts LPA into phosphatidic acid (PA or 1,2-diacyl-sn-glycerol 3-phosphate) by esterifying an acyl-group to the sn-2 position of the glycerol backbone. PA is then transferred to the inner mitochondrial membrane to continue cardiolipin synthesis. Fourth, magnesium-dependent phosphatidate cytidylyltransferase catalyzes the conversion of PA into CDP-diacylglycerol. Fifth, CDP-diacylglycerol--glycerol-3-phosphate 3-phosphatidyltransferase synthesizes phosphatidylglycerophosphate (PGP). Sixth, phosphatidylglycerophosphatase and protein-tyrosine phosphatase dephosphorylates PGP to form phosphatidylglycerol (PG). Last, cardiolipin synthase catalyzes the synthesis of cardiolipin by transferring a phosphatidyl group from a second CDP-diacylglycerol to PG. It requires a divalent metal cation cofactor.

## Reactions and transport
1. NADH + Dihydroxyacetone phosphate + Hydrogen Ion => NAD + Glycerol 3-phosphate; catalyst: Glycerol-3-phosphate dehydrogenase [NAD(+)], cytoplasmic (Gpdh)
2. Tetradecanoyl-CoA + Glycerol 3-phosphate => Coenzyme A + LPA(14:0/0:0); catalyst: BcDNA.GH07066 (mino)
3. Oleoyl-CoA + LPA(14:0/0:0) => Coenzyme A + PA(14:0/18:1(9Z)); catalyst: 1-acyl-sn-glycerol-3-phosphate acyltransferase (Agpat1)
4. Transport: PA(14:0/18:1(9Z)) [Mitochondrial Outer Membrane] => PA(14:0/18:1(9Z)) [Mitochondrial Inner Membrane]
5. Cytidine triphosphate + PA(14:0/18:1(9Z)) => CDP-DG(14:0/18:1(9Z)) + Pyrophosphate; catalyst: Phosphatidate cytidylyltransferase (CdsA-RA); EC 2.7.7.41
6. CDP-DG(14:0/18:1(9Z)) + Glycerol 3-phosphate => Cytidine monophosphate + PGP(14:0/18:1(9Z)); catalyst: CDP-diacylglycerol--glycerol-3-phosphate 3-phosphatidyltransferase (PL D); EC 2.7.8.5
7. Water + PGP(14:0/18:1(9Z)) => PG(14:0/18:1(9Z)) + Phosphate; catalyst: Phosphatidylglycerophosphatase and protein-tyrosine phosphatase 1 (PTPMT1)
8. PG(14:0/18:1(9Z)) + CDP-DG(18:2(9Z,12Z)/22:1(13Z)) => CL(14:0/18:1(9Z)/18:2(9Z,12Z)/22:1(13Z)) + Cytidine monophosphate; catalyst: Probable cardiolipin synthase (CMP-forming) (CLS)

## Linked pathways
Glycolysis via Dihydroxyacetone phosphate

## Proteins
Phosphatidate cytidylyltransferase (CdsA-RA, B6IDT4); BcDNA.GH07066 (mino, Q9Y137); 1-acyl-sn-glycerol-3-phosphate acyltransferase (Agpat1, Q9VYJ4); Glycerol-3-phosphate dehydrogenase [NAD(+)], cytoplasmic (Gpdh, Q9VML0); CDP-diacylglycerol--glycerol-3-phosphate 3-phosphatidyltransferase (PL D, Q9VE36); Phosphatidylglycerophosphatase and protein-tyrosine phosphatase 1 (PTPMT1, Q9VCI6); Probable cardiolipin synthase (CMP-forming) (CLS, Q9VBN4)

## Metabolites
CDP-DG(14:0/18:1(9Z)); CDP-DG(18:2(9Z,12Z)/22:1(13Z)); CL(14:0/18:1(9Z)/18:2(9Z,12Z)/22:1(13Z)); Coenzyme A; Cytidine monophosphate; Cytidine triphosphate; Dihydroxyacetone phosphate; Glycerol 3-phosphate; Hydrogen Ion; LPA(14:0/0:0); NAD; NADH; Oleoyl-CoA; PA(14:0/18:1(9Z)); PG(14:0/18:1(9Z)); PGP(14:0/18:1(9Z)); Phosphate; Pyrophosphate; Tetradecanoyl-CoA; Water

## References
PMID 21676256, PMID 22409430, PMID 21985965, PMID 10731132, PMID 12537568, PMID 12537572